A KEGG organism pathway
Organism: Alteromonas sp. BL110 (Prokaryotes > Bacteria > other Gammaproteobacteria > Alteromonas)
Derived from the reference map by orthology, which does not show that the pathway is active here.
Only part of this genome's gene assignments is listed here.

Reactions
* D-Glucuronate <=> L-Gulonate. L-Gulonate + NADP+ <=> D-Glucuronate + NADPH + H+ (R01481, EC 1.1.1.2). Catalysed by alcohol dehydrogenase (NADP+): D1814_09015.
* D-Glucose 1-phosphate => UDP-glucose. UTP + D-Glucose 1-phosphate <=> Diphosphate + UDP-glucose (R00289, EC 2.7.7.9). Catalysed by UTP--glucose-1-phosphate uridylyltransferase: galU (D1814_03265).

This pathway is Pentose and glucuronate interconversions - Alteromonas sp. BL110.
KEGG pathway alta00040
Class: Metabolism > Carbohydrate metabolism
